One subsystem of reannotated_base_v3 (JBEI/OMG), a genome-scale metabolic model of an organism or community that the file does not name: 6 reactions and 2 genes.
The model file names no subsystems; reactions are grouped by the subsystem or pathway that their identifiers have in BiGG, VMH, KEGG or MetaCyc, so a group may be only a fragment of its pathway.

1. acyl-CoA:1,2-diacyl-sn-glycerol O-acyltransferase, EC 2.3.1.20
   CoA + Triglyceride <-> Acyl-CoA + 1,2-Diacyl-sn-glycerol  (cytosol)

2. ATP:1,2-diacylglycerol 3-phosphotransferase
   ATP + 1,2-Diacyl-sn-glycerol <-> ADP + 1,2-diacyl-sn-glycerol 3-phosphate  (cytosol)

3. 1-acylglycerol acylhydrolase
   H2O + Glyceride <-> Glycerol + Fatty acid  (cytosol)

4. ATP:glycerol 3-phosphotransferase, EC 2.7.1.30
   ATP + Glycerol <-> ADP + Glycerol-3-phosphate  (cytosol)
   Genes: Pd630_LPD0901859 or Pd630_LPD110879

5. sn-glycerol-3-phosphate phosphohydrolase, EC 3.1.3.21
   H2O + Glycerol-3-phosphate <-> Phosphate + Glycerol  (cytosol)

6. glycerol:NAD+ 2-oxidoreductase, EC 1.1.1.6
   NAD + Glycerol <-> NADH + H+ + Glycerone  (cytosol)

Genes: Pd630_LPD0901859, Pd630_LPD110879

Subsystem: Glycerolipid metabolism